699034.5.PATRIC.KEGGprot.bhi (csbl/cdifficile_diet_interactions): Pyrimidine metabolism
Organism: an organism or community that the file does not name
62 reactions and 58 genes.
The model file names no subsystems; reactions are grouped by the subsystem or pathway that their identifiers have in BiGG, VMH, KEGG or MetaCyc, so a group may be only a fragment of its pathway.
The model names genes by KEGG entries, such as cdc:CD196_3383. These are probably homologs, not this organism's own genes.

1. CARBPSYN-RXN (rxn38060_c), EC 6.3.5.5
   H2CO3 + H2O + 2 ATP + L-Glutamine -> Carbamoylphosphate + 2 ADP + Phosphate + L-Glutamate + 2 H+  (cytosol)
   Genes: cdc:CD196_3383 or haxi:HAALTHF_04080n or cdf:CD630_35880 or ctc:CTC_01706 or cdc:CD196_3382 or cdf:CD630_35890

2. Dcmp Aminohydrolase (rxn31917_c), EC 3.5.4.12
   dCMP + H2O + H+ <-> dUMP + NH3  (cytosol)
   Genes: cdf:CD630_18990 or cdf:CD630_34770

3. 5,10-Methylenetetrahydrofolate,Nadph:Dump C-Methyltransferase (rxn04464_c), EC 2.1.1.148
   5-10-Methylenetetrahydrofolate + dUMP + FADH2 <-> dTMP + FAD + Tetrahydrofolate  (cytosol)
   Genes: cdf:CD630_00540

4. 5'-nucleotidase (dTMP) (rxn29955_c), EC 3.1.3.35, 3.1.3.5
   H2O + dTMP -> Thymidine + Phosphate  (cytosol)
   Genes: tco:Theco_1499 or caqu:CAQU_08040 or cdc:CD196_2377 or cck:Ccar_23420 or csh:Closa_3590

5. Thymidine:Phosphate Deoxy-Alpha-D-Ribosyltransferase (rxn01146_c), EC 2.4.2.2, 2.4.2.4
   Phosphate + Thymidine <-> Thymine + deoxyribose-1-phosphate  (cytosol)
   Genes: cdf:CD630_16600 or cdc:CD196_1085

6. 5-Methylcytosine aminohydrolase (rxn01025_c), EC 3.5.4.1
   5-Methylcytosine + H2O + H+ <-> Thymine + NH3  (cytosol)
   Genes: loki:Lokiarch_40350

7. deoxyuridine:orthophosphate 2-deoxy-D-ribosyltransferase (rxn01799_c), EC 2.4.2.1, 2.4.2.23, 2.4.2.3
   Deoxyuridine + Phosphate <-> Uracil + deoxyribose-1-phosphate  (cytosol)
   Genes: ols:Olsu_1422 or cdc:CD196_1084 or cdc:CD196_1085

8. UMP diphosphorylase (rxn29942_c), EC 2.4.2.9
   Uracil + PRPP -> UMP + PPi + H+  (cytosol)
   Genes: cdf:CD630_25950 or cdf:CD630_34790

9. Ump Kinase (rxn32095_c), EC 2.7.4.14, 2.7.4.22, 2.7.4.4
   ATP + H+ + UMP <-> ADP + UDP  (cytosol)
   Genes: cdc:CD196_1736 or cdf:CD630_21380

10. Rxnqt-4150 (rxn31059_c), EC 3.1.3.5
   H2O + UMP -> Phosphate + Uridine  (cytosol)
   Genes: tco:Theco_1499 or caqu:CAQU_08040 or cdc:CD196_2377 or cck:Ccar_23420 or csh:Closa_3590

11. Cytidine Deaminase (rxn33463_c), EC 3.5.4.5
   H2O + H+ + Cytidine <-> NH3 + Uridine  (cytosol)
   Genes: cdf:CD630_24380 or cdc:CD196_0730

12. ITP:uridine 5'-phosphotransferase (rxn00715_c), EC 2.7.1.48
   ITP + Uridine <-> H+ + IDP + UMP  (cytosol)
   Genes: cdc:CD196_0498 or ial:IALB_0134

13. ITP:cytidine 5'-phosphotransferase (rxn00707_c), EC 2.7.1.48
   ITP + Cytidine <-> CMP + H+ + IDP  (cytosol)
   Genes: cdc:CD196_0498 or ial:IALB_0134

14. dUTP:uridine 5'-phosphotransferase (rxn01679_c), EC 2.7.1.48
   Uridine + dUTP <-> dUDP + H+ + UMP  (cytosol)
   Genes: cdc:CD196_0498 or ial:IALB_0134

15. dGTP:uridine 5'-phosphotransferase (rxn01370_c), EC 2.7.1.48
   dGTP + Uridine <-> H+ + UMP + dGDP  (cytosol)
   Genes: cdc:CD196_0498 or ial:IALB_0134

16. GTP:uridine 5'-phosphotransferase (rxn38833_c), EC 2.7.1.48
   GTP + Uridine <-> GDP + H+ + UMP  (cytosol)
   Genes: cdc:CD196_0498 or ial:IALB_0134

17. UTP:uridine 5'-phosphotransferase (rxn00712_c), EC 2.7.1.48
   UTP + Uridine <-> UDP + H+ + UMP  (cytosol)
   Genes: cdc:CD196_0498 or ial:IALB_0134

18. dCTP:uridine 5'-phosphotransferase (rxn01674_c), EC 2.7.1.48
   Uridine + dCTP <-> H+ + UMP + dCDP  (cytosol)
   Genes: cdc:CD196_0498 or ial:IALB_0134

19. dTTP:uridine 5'-phosphotransferase (rxn01516_c), EC 2.7.1.48
   Uridine + TTP <-> H+ + UMP + dTDP  (cytosol)
   Genes: cdc:CD196_0498 or ial:IALB_0134

20. ATP:uridine 5'-phosphotransferase (rxn38831_c), EC 2.7.1.48
   ATP + Uridine <-> ADP + H+ + UMP  (cytosol)
   Genes: cdc:CD196_0498 or ial:IALB_0134

21. dATP:uridine 5'-phosphotransferase (rxn01129_c), EC 2.7.1.48
   dATP + Uridine <-> H+ + UMP + dADP  (cytosol)
   Genes: cdc:CD196_0498 or ial:IALB_0134

22. dATP:cytidine 5'-phosphotransferase (rxn01128_c), EC 2.7.1.48
   dATP + Cytidine <-> CMP + H+ + dADP  (cytosol)
   Genes: cdc:CD196_0498 or ial:IALB_0134

23. dTTP:cytidine 5'-phosphotransferase (rxn01515_c), EC 2.7.1.48
   TTP + Cytidine <-> CMP + H+ + dTDP  (cytosol)
   Genes: cdc:CD196_0498 or ial:IALB_0134

24. Thymidylate Kinase (rxn33672_c), EC 2.7.4.12, 2.7.4.13, 2.7.4.9
   ATP + H+ + dTMP <-> ADP + dTDP  (cytosol)
   Genes: cdf:CD630_35500

25. Cytidylate Kinase (rxn28376_c), EC 2.7.4.14, 2.7.4.25
   ATP + H+ + dCMP <-> dCDP + ADP  (cytosol)
   Genes: cdc:CD196_1736

26. dCTP:cytidine 5'-phosphotransferase (rxn01705_c), EC 2.7.1.48
   dCTP + Cytidine <-> CMP + H+ + dCDP  (cytosol)
   Genes: cdc:CD196_0498 or ial:IALB_0134

27. dGTP:cytidine 5'-phosphotransferase (rxn01510_c), EC 2.7.1.48
   dGTP + Cytidine <-> CMP + H+ + dGDP  (cytosol)
   Genes: cdc:CD196_0498 or ial:IALB_0134

28. dUTP:cytidine 5'-phosphotransferase (rxn01706_c), EC 2.7.1.48
   dUTP + Cytidine <-> CMP + H+ + dUDP  (cytosol)
   Genes: cdc:CD196_0498 or ial:IALB_0134

29. Uridine:Phosphate Alpha-D-Ribosyltransferase (rxn01366_c), EC 2.4.2.2, 2.4.2.3
   Phosphate + Uridine <-> Uracil + Ribose 1-phosphate  (cytosol)
   Genes: cdf:CD630_16600 or cdc:CD196_1085

30. 5,6-Dihydrouracil:NADP+ oxidoreductase (rxn00720_c), EC 1.3.1.2
   NADP + Hydrouracil <-> NADPH + H+ + Uracil  (cytosol)

31. Cytidine:orthophosphate alpha-D-ribosyltransferase (rxn01648_c), EC 2.4.2.2
   Cytosine + Ribose 1-phosphate -> Phosphate + Cytidine  (cytosol)
   Genes: cdf:CD630_16600 or cdc:CD196_1085

32. UTP:cytidine 5'-phosphotransferase (rxn00368_c), EC 2.7.1.48
   UTP + Cytidine <-> UDP + CMP + H+  (cytosol)
   Genes: cdc:CD196_0498 or ial:IALB_0134

33. ATP:cytidine 5'-phosphotransferase (rxn00365_c), EC 2.7.1.-, 2.7.1.213, 2.7.1.48
   ATP + Cytidine <-> ADP + CMP + H+  (cytosol)
   Genes: cdc:CD196_0498 or ial:IALB_0134

34. GTP:cytidine 5'-phosphotransferase (rxn00369_c), EC 2.7.1.-, 2.7.1.48
   GTP + Cytidine <-> GDP + CMP + H+  (cytosol)
   Genes: cdc:CD196_0498 or ial:IALB_0134

35. 5'-Nucleotidase (Dump) (rxn29956_c), EC 3.1.3.5
   H2O + dUMP -> Phosphate + Deoxyuridine  (cytosol)
   Genes: tco:Theco_1499 or caqu:CAQU_08040 or cdc:CD196_2377 or cck:Ccar_23420 or csh:Closa_3590

36. Deoxycytidine aminohydrolase (rxn01800_c), EC 3.5.4.14, 3.5.4.5
   Deoxycytidine + H2O + H+ <-> NH3 + Deoxyuridine  (cytosol)
   Genes: cdf:CD630_24380 or cdc:CD196_0730

37. 5,10-Methylenetetrahydrofolate:dUMP C-methyltransferase (rxn32556_c), EC 2.1.1.45
   5-10-Methylenetetrahydrofolate + dUMP -> dTMP + Dihydrofolate  (cytosol)
   Genes: cdc:CD196_0055

38. ODCase (rxn38244_c), EC 4.1.1.23
   Orotidylic acid + H+ -> CO2 + UMP  (cytosol)
   Genes: cdc:CD196_3384

39. Dihydroorotase (rxn35449_c), EC 3.5.2.3
   N-Carbamoyl-L-aspartate + H+ <-> S-Dihydroorotate + H2O  (cytosol)
   Genes: cdc:CD196_3456 or ful:C4N20_09200 or cdc:CD196_1398

40. Dihydroorotate Dehydrogenase (Ambiguous) (rxn38082_c), EC 1.3.3.1, 1.3.98.1
   O2 + S-Dihydroorotate -> Orotate + H2O2  (cytosol)
   Genes: cdc:CD196_1941

41. (S)-Dihydroorotate:Nad+ Oxidoreductase (rxn01361_c), EC 1.3.1.14, 1.3.3.2
   NAD + S-Dihydroorotate <-> NADH + H+ + Orotate  (cytosol)
   Genes: tsu:Tresu_2513 or cdf:CD630_01860 or abi:Aboo_0832 or roc:HF520_15120

42. OPRT (rxn38243_c), EC 2.4.2.10
   PPi + H+ + Orotidylic acid <-> PRPP + Orotate  (cytosol)
   Genes: cdf:CD630_01870

43. 2',3'-Cyclic UMP 3'-nucleotidohydrolase (rxn19341_c), EC 3.1.4.16
   2',3'-Cyclic UMP + H2O <-> 3'-UMP + H+  (cytosol)
   Genes: psor:RSJ16_04585 or psor:RSJ16_04590 or cck:Ccar_23420

44. 3'-nucleotidase (3'-UMP) (rxn17767_c), EC 3.1.3.6
   H2O + 3'-UMP -> Uridine + Phosphate  (cytosol)
   Genes: psor:RSJ16_04585 or psor:RSJ16_04590 or cck:Ccar_23420

45. 2',3'-Cyclic CMP 3'-nucleotidohydrolase (rxn19340_c), EC 3.1.4.16
   2',3'-Cyclic CMP + H2O <-> 3'-CMP + H+  (cytosol)
   Genes: psor:RSJ16_04585 or psor:RSJ16_04590 or cck:Ccar_23420

46. 3'-nucleotidase (3'-cMP) (rxn17766_c), EC 3.1.3.6
   H2O + 3'-CMP -> Cytidine + Phosphate  (cytosol)
   Genes: psor:RSJ16_04585 or psor:RSJ16_04590 or cck:Ccar_23420

47. Cytidylate Kinase (rxn27766_c), EC 2.7.4.14, 2.7.4.25
   CMP + ATP + H+ <-> ADP + CDP  (cytosol)
   Genes: cdc:CD196_1736

48. 5'-Nucleotidase (Dcmp) (rxn29952_c), EC 3.1.3.-, 3.1.3.5
   H2O + dCMP -> Phosphate + Deoxycytidine  (cytosol)
   Genes: tco:Theco_1499 or caqu:CAQU_08040 or cdc:CD196_2377 or cck:Ccar_23420 or csh:Closa_3590

49. Cytidine-5'-Monophosphate Phosphohydrolase (rxn32982_c), EC 3.1.3.5, 3.1.3.91
   H2O + CMP -> Phosphate + Cytidine  (cytosol)
   Genes: tco:Theco_1499 or caqu:CAQU_08040 or cdc:CD196_2377 or cck:Ccar_23420 or csh:Closa_3590

50. 3-Hydroxypropionate:Nadp+ Oxidoreductase (rxn16149_c), EC 1.1.1.-, 1.1.1.298
   Hydracrylic acid + NADP <-> 3-Oxopropanoate + NADPH + H+  (cytosol)
   Genes: ccun:CCUN_0826

51. P1,P4-Bis(5'-Uridyl)-Tetraphosphate Uridylohydrolase (rxn00714_c), EC 3.6.1.17
   UppppU + H2O -> UTP + H+ + UMP  (cytosol)
   Genes: tth:TT_C1859

52. CTP synthase (rxn33242_c), EC 6.3.4.2
   H2O + ATP + L-Glutamine + UTP -> ADP + Phosphate + L-Glutamate + CTP + 2 H+  (cytosol)
   Genes: hhm:BN341_18130

53. 2'-Deoxyuridine 5'-Triphosphate:Oxydized-Thioredoxin 2'-Oxidoreductase (rxn05235_c), EC 1.17.4.2
   CTP + trdrd <-> H2O + dCTP + trdox  (cytosol)
   Genes: hsd:SD1D_2239

54. Thioredoxin Reductase (Nadph) (rxn32758_c), EC 1.6.4.5, 1.8.1.9
   NADPH + H+ + trdox <-> NADP + trdrd  (cytosol)
   Genes: mcht:MCHIJ_41150 or cdf:CD630_23560 or pdc:CDIF630_01876 or mkr:MKOR_10210 or cdf:CD630_21170 or chy:CHY_0560

55. 2'-Deoxyuridine 5'-Triphosphate:Oxydized-Thioredoxin 2'-Oxidoreductase (rxn05236_c), EC 1.17.4.2
   UTP + trdrd <-> H2O + dUTP + trdox  (cytosol)
   Genes: hsd:SD1D_2239

56. Dutp Pyrophosphatase (rxn32257_c), EC 3.6.1.19, 3.6.1.23
   dUTP + H2O -> PPi + 2 H+ + dUMP  (cytosol)
   Genes: cst:CLOST_0588 or cdf:CD630_24030 or fat:DVK85_12320 or ntr:B0W44_04475

57. Utp:Ammonia Ligase (Adp-Forming) (rxn32058_c), EC 6.3.4.2
   ATP + NH3 + UTP -> ADP + Phosphate + CTP + 2 H+  (cytosol)
   Genes: hhm:BN341_18130

58. Dihydropyrimidinase (rxn31924_c), EC 3.5.2.2
   Hydrouracil + H2O <-> H+ + 3-Ureidopropanoate  (cytosol)
   Genes: cdf:CD630_31780 or cdc:CD196_1947

59. Beta-ureidopropionase (rxn33392_c), EC 3.5.1.6
   3-Ureidopropanoate + H2O + 2 H+ -> CO2 + NH3 + beta-Alanine  (cytosol)
   Genes: rge:RGE_10000

60. 5,6-Dihydrothymine amidohydrolase (rxn02190_c), EC 3.5.2.2
   Dihydrothymine + H2O <-> 3-Ureidoisobutyrate + H+  (cytosol)
   Genes: cdf:CD630_31780 or cdc:CD196_1947

61. 3-Ureidoisobutyrate amidohydrolase (rxn15490_c), EC 3.5.1.6
   3-Ureidoisobutyrate + H2O + 2 H+ -> L-3-Amino-isobutyrate + CO2 + NH3  (cytosol)
   Genes: rge:RGE_10000

62. Cytosine aminohydrolase (rxn00717_c), EC 3.5.4.1
   H2O + H+ + Cytosine -> NH3 + Uracil  (cytosol)
   Genes: loki:Lokiarch_40350

Genes: cdf:CD630_25950, cdf:CD630_34790, cdc:CD196_3383, haxi:HAALTHF_04080n, cdf:CD630_35880, ctc:CTC_01706, cdc:CD196_3382, cdf:CD630_35890, cdf:CD630_18990, cdf:CD630_34770, ols:Olsu_1422, cdc:CD196_1084, cdc:CD196_1085, cst:CLOST_0588, cdf:CD630_24030, fat:DVK85_12320, ntr:B0W44_04475, cdc:CD196_3384, hhm:BN341_18130, rge:RGE_10000, cdf:CD630_00540, cdc:CD196_3456, ful:C4N20_09200, cdc:CD196_1398, cdc:CD196_1941, psor:RSJ16_04585, psor:RSJ16_04590, cck:Ccar_23420, cdf:CD630_24380, cdc:CD196_0730, cdc:CD196_1736, cdf:CD630_21380, tsu:Tresu_2513, cdf:CD630_01860, abi:Aboo_0832, roc:HF520_15120, mcht:MCHIJ_41150, cdf:CD630_23560, pdc:CDIF630_01876, mkr:MKOR_10210, cdf:CD630_21170, chy:CHY_0560, tco:Theco_1499, caqu:CAQU_08040, cdc:CD196_2377, csh:Closa_3590, ccun:CCUN_0826, cdc:CD196_0498, ial:IALB_0134, tth:TT_C1859, cdf:CD630_35500, cdf:CD630_31780, cdc:CD196_1947, cdf:CD630_16600, hsd:SD1D_2239, cdf:CD630_01870, loki:Lokiarch_40350, cdc:CD196_0055